Model Exported from COBRA Toolbox (emilpaulitz/PCM): MetaCyc:L-Ndelta-acetylornithine biosynthesis
Organism: an organism or community that the file does not name
3 reactions and 1 gene.

1. (spontaneous)
   L-glutamic <=> H2O, water + H+, proton + (S)-1-pyrroline-5-carboxylate  (chloroplast)

2. L-arginine amidinohydrolase, EC 3.5.3.1
   H2O, water + L-Arginine <=> L-Ornithine + Urea  (chloroplast)
   Genes: lcl_JABCRI010000008.1_prot_KAF8401974.1_792
   Note: Imported from aragem model, gpr from Uniprot

3. L-ornithine:2-oxo-acid aminotransferase, EC 2.6.1.13
   alpha-Ketoglutarate, 2-Oxoglutarate + L-Ornithine + H+, proton <=> Glutamate + L-glutamic  (chloroplast)
   Note: Evidence and GPR from Uniprot or BRENDA